One subsystem of AAA027L06 (joshamilton/Hamilton_acI_2017), a genome-scale metabolic model of an organism or community that the file does not name: 13 reactions and 12 genes.
The model file names no subsystems; reactions are grouped by the subsystem or pathway that their identifiers have in BiGG, VMH, KEGG or MetaCyc, so a group may be only a fragment of its pathway.

1. serine O-acetyltransferase, EC 2.3.1.30
   L-Serine -> O-Acetyl-L-serine  (cytosol)
   Genes: AAA027L06_CDS_1711

2. O3-Acetyl-L-serine acetate-lyase (adding hydrogen sulfide), EC 2.5.1.47, 2.5.1.65
   O-Acetyl-L-serine -> Acetate + L-Cysteine  (cytosol)
   Genes: AAA027L06_CDS_1712

3. O-Acetyl-L-homoserine succinate-lyase (adding cysteine), EC 2.5.1.48
   L-Cysteine + O-Acetyl-L-homoserine <-> Acetate + Cystathionine  (cytosol)
   Genes: AAA027L06_CDS_1255

4. Acetyl-CoA:L-homoserine O-acetyltransferase, EC 2.3.1.31
   L-Homoserine -> O-Acetyl-L-homoserine  (cytosol)
   Genes: AAA027L06_CDS_1871

5. O-Acetyl-L-homoserine acetate-lyase (adding methanethiol)
   H2S2O3 + O-Acetyl-L-homoserine + trdrd -> Acetate + Homocysteine + trdox  (cytosol)
   Genes: AAA027L06_CDS_1872 or AAA027L06_CDS_1873

6. 5-Methyltetrahydrofolate:L-homocysteine S-methyltransferase, EC 2.1.1.13
   Homocysteine <-> L-Methionine  (cytosol)
   Genes: AAA027L06_CDS_2260 or AAA027L06_CDS_1305

7. ATP:L-methione S-adenosyltransferase, EC 2.5.1.6
   ATP + L-Methionine -> S-Adenosyl-L-methionine  (cytosol)
   Genes: AAA027L06_CDS_2450

8. L-methionine:oxidized-thioredoxin S-oxidoreductase, EC 1.8.4.13, 1.8.4.14
   L-Methionine + trdox <-> L-Methionine S-oxide + trdrd  (cytosol)
   Genes: AAA027L06_CDS_1253

9. S-Adenosyl-L-homocysteine hydrolase, EC 3.3.1.1
   S-Adenosyl-homocysteine <-> Homocysteine + Adenosine  (cytosol)
   Genes: AAA027L06_CDS_1243

10. S-Adenosyl-L-methionine:L-homocysteine S-methyltransferase, EC 2.1.1.10
   Homocysteine -> L-Methionine  (cytosol)
   Genes: AAA027L06_CDS_1681

11. O-Acetyl-L-homoserine acetate-lyase (adding methanethiol), EC 2.5.1.49, 4.2.99.10
   O-Acetyl-L-homoserine -> Acetate + Homocysteine  (cytosol)
   Genes: AAA027L06_CDS_1872 or AAA027L06_CDS_1873

12. O-Succinyl-L-homoserine succinate-lyase (adding cysteine), EC 2.5.1.48, 4.3.1.-
   O-Succinyl-L-homoserine -> Succinate + 2-Oxobutyrate  (cytosol)
   Genes: AAA027L06_CDS_1255

13. O-Succinyl-L-homoserine succinate-lyase (adding cysteine), EC 2.5.1.-, 2.5.1.48
   O-Succinyl-L-homoserine -> Succinate + Homocysteine  (cytosol)
   Genes: AAA027L06_CDS_1872 or AAA027L06_CDS_1873

Subsystem: Cysteine and methionine metabolism